One subsystem of 548.605 (emmamglass/ProbioticsAndWomensHealth), a genome-scale metabolic model of Klebsiella aerogenes: 3 reactions and 1 gene.
The model file names no subsystems; reactions are grouped by the subsystem or pathway that their identifiers have in BiGG, VMH, KEGG or MetaCyc, so a group may be only a fragment of its pathway.

- NADPH + O2 + H+ + Limonene -> (-)-trans-Carveol + H2O + NADP in the cytosol. (-)-Limonene,NADPH:oxygen oxidoreductase (6-hydroxylating) (EC 1.14.13.48), encoded by ag:AAC25032.
- NADP + (-)-trans-Carveol <-> Carvol + NADPH + H+ in the cytosol. Carveol Dehydrogenase (EC 1.1.1.243), encoded by ag:AAC25032.
- NADPH + O2 + H+ + Limonene -> Perillyl alcohol + H2O + NADP in the cytosol. (-)-Limonene,NADPH:oxygen oxidoreductase (7-hydroxylating) (EC 1.14.13.49), encoded by ag:AAC25032.

Subsystem: Monoterpenoid biosynthesis